Zeatin biosynthesis in Clostridium clostridioforme 90A7
Subsystem of AGORA2 Clostridium clostridioforme 90A7, a genome-scale metabolic model of Clostridium clostridioforme 90A7, version 2.01. It holds 3 reactions and 3 genes.

1. 2-Isopentenyl-diphosphate:ATP delta2-isopentenyltransferase (2IPDPIPT)
   ATP + Dimethylallyl diphosphate + H+ <-> Isopentenyladenosine-5-triphosphate + Diphosphate  (cytosol)
   Genes: WP_002590143.1 or HMPREF1082_RS08545

2. O-Acetyl-L-serine acetate-lyase (adding N6-substituted adenine) (ASAL)
   O-Acetyl-L-serine + trans-Zeatin <-> Acetate + H+ + Lupinate  (cytosol)
   Genes: WP_002575747.1

3. 2-Isopentenyl-diphosphate:ADP delta2-isopentenyltransferase (IPDPIPT)
   ADP + Dimethylallyl diphosphate + H+ <-> Isopnetenyladenosine-5-diphosphate + Diphosphate  (cytosol)
   Genes: WP_002590143.1 or HMPREF1082_RS08545